AGORA 1.03 Bifidobacterium thermacidophilum subsp. thermacidophilum DSM 15837: Unassigned
Organism: Bifidobacterium thermacidophilum subsp. thermacidophilum DSM 15837
4 reactions and 4 genes.

- D-Glyceraldehyde + H2O + NAD+ <-> D-glycerate + 2 H+ + NADH in the cytosol. D-Glyceraldehyde:NAD+ Oxidoreductase Ec:1.2.1.3, encoded by g.239981.CDS.279.
- ATP + D-glycerate -> 3-Phospho-D-glycerate + ADP + H+ in the cytosol. ATP:(R)-Glycerate 3-Phosphotransferase Ec:2.7.1.31, encoded by g.239981.CDS.1572 or g.239981.CDS.263.
- Isocitrate + NADP+ <-> oxalatosuccinate(3-) + H+ + NADPH in the cytosol. Isocitrate:NADP+ Oxidoreductase (Decarboxylating) Ec:1.1.1.42, encoded by g.239981.CDS.1520.
- oxalatosuccinate(3-) + H+ -> 2-Oxoglutarate + CO2 in the cytosol. Oxalosuccinate:NADP+ Oxidoreductase (Decarboxylating) Ec:1.1.1.42, encoded by g.239981.CDS.1520.

Genes: g.239981.CDS.1520, g.239981.CDS.1572, g.239981.CDS.263, g.239981.CDS.279